iSS1393 (opencobra/cobratoolbox): N-Glycan Biosynthesis
Organism: Mus musculus
108 reactions and 36 genes.

- Isopentenyl diphosphate + Farnesyl diphosphate -> Diphosphate + trans,trans,cis-Geranylgeranyl diphosphate in the cytosol. farnesyltranstransferase (trans,trans,cis-geranylgeranyl diphosphate-generating) (EC 2.5.1.-), no gene assigned.
- 17.6 Isopentenyl diphosphate + trans,trans,cis-Geranylgeranyl diphosphate -> 17.6 Diphosphate + 0.1 Dehydrodolichol diphosphate, human liver homolog in the cytosol. geranylgeranyltransferase (liver), no gene assigned.
- H2O + 0.1 Dehydrodolichol diphosphate, human liver homolog -> H+ + phosphate + 0.1 Dehydrodolichol phosphate, human liver homolog in the cytosol. dehydrodolichol diphosphate phosphatase (liver), no gene assigned.
- H2O + 0.1 Dehydrodolichol phosphate, human liver homolog -> phosphate + 0.1 Dehydrodolichol, human liver homolog in the cytosol. dehydrodolichol phosphate phosphatase (liver), no gene assigned.
- H+ + NADPH + 0.1 Dehydrodolichol, human liver homolog -> NADP+ + 0.1 Dolichol, human liver homolog in the cytosol. dehydrodolichol reductase (liver), no gene assigned.
- 0.1 Dolichol, human liver homolog [endoplasmic reticulum] <-> 0.1 Dolichol, human liver homolog [cytosol]. dolichol diffusion, human (liver), no gene assigned.
- CTP + 0.1 Dolichol, human liver homolog -> H+ + CDP + 0.1 dolichyl phosphate(2-) in the cytosol. Dolichol kinase, human (liver), no gene assigned.
- GDP-D-mannose + 0.1 dolichyl phosphate(2-) -> GDP + 0.1 Dolichyl phosphate D-mannose, human liver homolog in the cytosol. Dolichyl-phosphate D-mannosyltransferase (liver), encoded by Dpm3 and Dpm2 and Dpm1 or Dpm3 and Dpm2 and Dpm1 or Dpm2 and Dpm3 and Dpm1 or Dpm2 and Dpm3 and Dpm1.
- 0.1 Dolichyl phosphate D-mannose, human liver homolog [cytosol] -> 0.1 Dolichyl phosphate D-mannose, human liver homolog [endoplasmic reticulum]. dolichol-phosphate mannose flippase (liver), no gene assigned.
- 0.1 Dolichyl phosphate D-mannose, human liver homolog + 0.1 (alpha-D-Mannosyl)4-beta-D-mannosyl-diacetylchitobiosyldiphosphodolichol, human liver homolog -> 0.1 dolichyl phosphate(2-) + H+ + 0.1 (alpha-D-Mannosyl)5-beta-D-mannosyl-diacetylchitobiosyldiphosphodolichol, human liver homolog in the endoplasmic reticulum. dolichyl-phosphate-mannose-glycolipid alpha-mannosyltransferase (liver), encoded by Alg3 or Alg3 or Alg3 or Alg3.
- H2O + 0.1 dolichyl phosphate(2-) -> phosphate + 0.1 Dolichol, human liver homolog in the endoplasmic reticulum. Dolichol-phosphate phosphohydrolase, human (liver), no gene assigned.
- 0.1 dolichyl phosphate(2-) [endoplasmic reticulum] -> 0.1 dolichyl phosphate(2-) [cytosol]. dolichol phosphate flippase (liver), no gene assigned.
- 0.1 dolichyl phosphate(2-) + UDP-N-acetyl-D-glucosamine -> 0.1 N-Acetyl-D-glucosaminyldiphosphodolichol, human liver homolog + UMP in the cytosol. UDP-GlcNAc:dolichol-phosphate GlcNAc phosphotransferase (liver), encoded by Dpagt1 or Dpagt1.
- UDP-N-acetyl-D-glucosamine + 0.1 N-Acetyl-D-glucosaminyldiphosphodolichol, human liver homolog -> H+ + UDP + 0.1 N,N-Diacetylchitobiosyldiphosphodolichol, human liver homolog in the cytosol. UDP-GlcNAc:N-acetyl-D-glucosaminyl diphosphodolichol N-acetyl-D-glucosaminyltransferase (liver), no gene assigned.
- 0.1 N,N-Diacetylchitobiosyldiphosphodolichol, human liver homolog + GDP-D-mannose -> H+ + GDP + 0.1 beta-D-Mannosyldiacetylchitobiosyldiphosphodolichol, human liver homolog in the cytosol. GDPmannose:chitobiosyldiphosphodolichol beta-D-mannosyltransferase (liver), encoded by Alg1.
- GDP-D-mannose + 0.1 beta-D-Mannosyldiacetylchitobiosyldiphosphodolichol, human liver homolog -> H+ + GDP + 0.1 alpha-D-mannosyl-beta-D-mannosyl-diacylchitobiosyldiphosphodolichol, human liver homolog in the cytosol. Glycolipid 1,3-alpha-D-mannosyltransferase (liver), encoded by Alg2 or Alg2.
- GDP-D-mannose + 0.1 alpha-D-mannosyl-beta-D-mannosyl-diacylchitobiosyldiphosphodolichol, human liver homolog -> H+ + GDP + 0.1 (alpha-D-mannosyl)2-beta-D-mannosyl-diacetylchitobiosyldiphosphodolichol, human liver homolog in the cytosol. Glycolipid 1,6-alpha-D-mannosyltransferase (liver), no gene assigned.
- GDP-D-mannose + 0.1 (alpha-D-mannosyl)2-beta-D-mannosyl-diacetylchitobiosyldiphosphodolichol, human liver homolog -> H+ + GDP + 0.1 (alpha-D-mannosyl)3-beta-D-mannosyl-diacetylchitodiphosphodolichol, human liver homolog in the cytosol. Glycolipid 1,2-alpha-D-mannosyltransferase (liver), no gene assigned.
- GDP-D-mannose + 0.1 (alpha-D-mannosyl)3-beta-D-mannosyl-diacetylchitodiphosphodolichol, human liver homolog -> H+ + GDP + 0.1 (alpha-D-Mannosyl)4-beta-D-mannosyl-diacetylchitobiosyldiphosphodolichol, human liver homolog in the cytosol. Glycolipid 1,2-alpha-D-mannosyltransferase (liver), no gene assigned.
- (alpha-D-Mannosyl)4-beta-D-mannosyl-diacetylchitobiosyldiphosphodolichol, human liver homolog [cytosol] -> (alpha-D-Mannosyl)4-beta-D-mannosyl-diacetylchitobiosyldiphosphodolichol, human liver homolog [endoplasmic reticulum]. m4mpdol flippase, no gene assigned.
- 0.1 dolichyl phosphate(2-) + UDPglucose -> UDP + 0.1 Dolichyl beta-D-glucosyl phosphate, human liver homolog in the cytosol. UDPglucose:dolichyl-phosphate beta-D-glucosyltransferase (liver), encoded by Alg5.
- 0.1 Dolichyl beta-D-glucosyl phosphate, human liver homolog [cytosol] -> 0.1 Dolichyl beta-D-glucosyl phosphate, human liver homolog [endoplasmic reticulum]. Dolichyl beta-D-glucosyl phosphate flippase (liver), no gene assigned.
- H2O + 0.1 Dolichyl beta-D-glucosyl phosphate, human liver homolog -> 0.1 dolichyl phosphate(2-) + H+ + D-Glucose in the endoplasmic reticulum. Dolichyl-beta-D-glucosyl-phosphate dolichylphosphohydrolase (liver), no gene assigned.
- 0.1 Dolichyl beta-D-glucosyl phosphate, human liver homolog + 0.1 (alpha-D-Mannosyl)8-beta-D-mannosyl-diacetylchitobiosyldiphosphodolichol, human liver homolog -> 0.1 dolichyl phosphate(2-) + H+ + 0.1 alpha-D-Glucosyl-(alpha-D-mannosyl)8-beta-D-mannosyl-diacetylchitobiosyldiphosphodolichol, human liver homolog in the endoplasmic reticulum. dolichyl-phosphate-glucose-glycolipid alpha-glucosyltransferase (liver), encoded by Alg6.
- 0.1 Dolichyl beta-D-glucosyl phosphate, human liver homolog + 0.1 alpha-D-Glucosyl-(alpha-D-mannosyl)8-beta-D-mannosyl-diacetylchitobiosyldiphosphodolichol, human liver homolog -> 0.1 dolichyl phosphate(2-) + H+ + 0.1 (alpha-D-Glucosyl)2-(alpha-D-mannosyl)8-beta-D-mannosyl-diacetylchitobiosyldiphosphodolichol, human liver homolog in the endoplasmic reticulum. dolichyl-phosphate-glucose-glycolipid alpha-glucosyltransferase (liver), encoded by Alg8 or Alg8 or Alg8.
- 0.1 Dolichyl beta-D-glucosyl phosphate, human liver homolog + 0.1 (alpha-D-Glucosyl)2-(alpha-D-mannosyl)8-beta-D-mannosyl-diacetylchitobiosyldiphosphodolichol, human liver homolog -> 0.1 dolichyl phosphate(2-) + H+ + 0.1 (alpha-D-Glucosyl)3-(alpha-D-mannosyl)8-beta-D-mannosyl-diacetylchitobiosyldiphosphodolichol, human liver homolog in the endoplasmic reticulum. dolichyl-phosphate-glucose-glycolipid alpha-glucosyltransferase (liver), encoded by Alg10.
- protein-linked asparagine residue (N-glycosylation site) + 0.1 (alpha-D-Glucosyl)3-(alpha-D-mannosyl)8-beta-D-mannosyl-diacetylchitobiosyldiphosphodolichol, human liver homolog -> H+ + 0.1 Dolichol diphosphate, human liver homolog + (alpha-D-Glucosyl)3-(alpha-D-mannosyl)8-beta-D-mannosyl-diacetylchitobiosyl-L-asparagine (protein) in the endoplasmic reticulum. Dolichyl-diphosphooligosaccharide:protein-L-asparagine oligopolysaccharidotransferase (liver), encoded by Rpn2 and Ddost and Rpn1 and Dad1.
- H2O + 0.1 Dolichol diphosphate, human liver homolog -> 0.1 dolichyl phosphate(2-) + H+ + phosphate in the endoplasmic reticulum. Dolichyl-diphosphate phosphohydrolase, human (liver), encoded by Dolpp1.
- (alpha-D-Glucosyl)3-(alpha-D-mannosyl)8-beta-D-mannosyl-diacetylchitobiosyl-L-asparagine (protein) [endoplasmic reticulum] -> (alpha-D-Glucosyl)3-(alpha-D-mannosyl)8-beta-D-mannosyl-diacetylchitobiosyl-L-asparagine (protein) [Golgi apparatus]. g3m8masn transport from endoplasmic reticulum to Golgi apparatus, no gene assigned.
- H2O + (alpha-D-Glucosyl)3-(alpha-D-mannosyl)8-beta-D-mannosyl-diacetylchitobiosyl-L-asparagine (protein) -> (alpha-D-mannosyl)7-beta-D-mannosyl-diacetylchitobiosyl-L-asparagine, isoform A (protein) + glucose-1,2-(2)[glucose-1,3]-mannose oligosaccharide in the Golgi apparatus. Endomannosidase (glc3man-producing), Golgi apparatus, no gene assigned.
- H2O + (alpha-D-mannosyl)7-beta-D-mannosyl-diacetylchitobiosyl-L-asparagine, isoform A (protein) -> D-Mannose + (alpha-D-mannosyl)6-beta-D-mannosyl-diacetylchitobiosyl-L-asparagine (protein) in the Golgi apparatus. mannosyl-oligosaccharide 1,2-alpha-mannosidase, Golgi apparatus, encoded by Man1c1.
- H2O + (alpha-D-mannosyl)6-beta-D-mannosyl-diacetylchitobiosyl-L-asparagine (protein) -> D-Mannose + (alpha-D-mannosyl)5-beta-D-mannosyl-diacetylchitobiosyl-L-asparagine (protein) in the Golgi apparatus. mannosyl-oligosaccharide 1,2-alpha-mannosidase, Golgi apparatus, encoded by Man1c1.
- H2O + (alpha-D-mannosyl)5-beta-D-mannosyl-diacetylchitobiosyl-L-asparagine (protein) -> D-Mannose + (alpha-D-mannosyl)4-beta-D-mannosyl-diacetylchitobiosyl-L-asparagine (protein) in the Golgi apparatus. mannosyl-oligosaccharide 1,2-alpha-mannosidase, Golgi apparatus, encoded by Man1a2 or Man1c1 or Man1a.
- UDP-N-acetyl-D-glucosamine + (alpha-D-mannosyl)4-beta-D-mannosyl-diacetylchitobiosyl-L-asparagine (protein) -> H+ + UDP + (N-acetyl-D-glucosaminyl-(alpha-D-mannosyl)4-beta-D-mannosyl-diacetylchitobiosyl)-L-asparagine (protein) in the Golgi apparatus. alpha-1,3-mannosyl-glycoprotein 2-beta-N-acetylglucosaminyltransferase, encoded by Mgat1.
- 2 H2O + (N-acetyl-D-glucosaminyl-(alpha-D-mannosyl)4-beta-D-mannosyl-diacetylchitobiosyl)-L-asparagine (protein) -> 2 D-Mannose + (N-acetyl-D-glucosaminyl-(alpha-D-mannosyl)2-beta-D-mannosyl-diacetylchitobiosyl)-L-asparagine (protein) in the Golgi apparatus. mannosyl-oligosaccharide 1,3-1,6-alpha-mannosidase, encoded by Man2a1 or Man2a2.
- UDP-N-acetyl-D-glucosamine + (N-acetyl-D-glucosaminyl-(alpha-D-mannosyl)2-beta-D-mannosyl-diacetylchitobiosyl)-L-asparagine (protein) -> H+ + UDP + ((N-acetyl-D-glucosaminyl)2-(alpha-D-mannosyl)2-beta-D-mannosyl-diacetylchitobiosyl)-L-asparagine (protein) in the Golgi apparatus. alpha-1,6-mannosyl-glycoprotein 2-beta-N-acetylglucosaminyltransferase, encoded by Mgat2.
- GDP-L-fucose + ((N-acetyl-D-glucosaminyl)2-(alpha-D-mannosyl)2-beta-D-mannosyl-diacetylchitobiosyl)-L-asparagine (protein) -> H+ + N4-{N-Acetyl-beta-D-glucosaminyl-(1,2)-alpha-D-mannosyl-(1,3)-[N-acetyl-beta-D-glucosaminyl-(1,2)-alpha-D-mannosyl-(1,6)]-beta-D-mannosyl-(1,4)-N-acetyl-beta-D-glucosaminyl-(1,4)-[alpha-L-fucosyl-(1,6)]-N-acetyl-beta-D-glucosaminyl}asparagine + GDP in the Golgi apparatus. glycoprotein 6-alpha-L-fucosyltransferase, encoded by Fut8 or Fut8 or Fut8 or Fut8 or Fut8.
- 2 UDPgalactose + N4-{N-Acetyl-beta-D-glucosaminyl-(1,2)-alpha-D-mannosyl-(1,3)-[N-acetyl-beta-D-glucosaminyl-(1,2)-alpha-D-mannosyl-(1,6)]-beta-D-mannosyl-(1,4)-N-acetyl-beta-D-glucosaminyl-(1,4)-[alpha-L-fucosyl-(1,6)]-N-acetyl-beta-D-glucosaminyl}asparagine -> 2 H+ + 2 UDP + {[galactosyl-(1,4)-N-Acetyl-glucosaminyl-(1,2)-mannosyl-(1,3)-],[N-acetyl-glucosaminyl-(1,2)-mannosyl-(1,6)-]mannosyl-(1,4)-N-acetyl-glucosaminyl-(1,4)-[fucosyl-(1,6)]-N-acetyl-glucosaminyl}asparagine in the Golgi apparatus. beta-N-acetylglucosaminylglycopeptide beta-1,4-galactosyltransferase, encoded by B4galt5 or B4galt1 or B4galt2 or B4galt2 or B4galt3.
- 2 CMP-N-acetyl-beta-neuraminate(2-) + {[galactosyl-(1,4)-N-Acetyl-glucosaminyl-(1,2)-mannosyl-(1,3)-],[N-acetyl-glucosaminyl-(1,2)-mannosyl-(1,6)-]mannosyl-(1,4)-N-acetyl-glucosaminyl-(1,4)-[fucosyl-(1,6)]-N-acetyl-glucosaminyl}asparagine -> 2 H+ + 2 CMP + PA6 in the Golgi apparatus. beta-galactoside alpha-2,6-sialyltransferase, encoded by St6gal1 or St6gal1 or St6gal1.
- UDP-N-acetyl-D-glucosamine + ((N-acetyl-D-glucosaminyl)2-(alpha-D-mannosyl)2-beta-D-mannosyl-diacetylchitobiosyl)-L-asparagine (protein) -> H+ + UDP + ((N-acetyl-D-glucosaminyl)3-(alpha-D-mannosyl)2-beta-D-mannosyl-diacetylchitobiosyl)-L-asparagine (protein) in the Golgi apparatus. alpha-1,3-mannosyl-glycoprotein 4-beta-N-acetylglucosaminyltransferase, encoded by Mgat4b or Mgat4a or Mgat4b.
- UDP-N-acetyl-D-glucosamine + ((N-acetyl-D-glucosaminyl)3-(alpha-D-mannosyl)2-beta-D-mannosyl-diacetylchitobiosyl)-L-asparagine (protein) -> H+ + UDP + ((N-acetyl-D-glucosaminyl)4-(alpha-D-mannosyl)2-beta-D-mannosyl-diacetylchitobiosyl)-L-asparagine (protein) in the Golgi apparatus. alpha-1,6-mannosyl-glycoprotein 6-beta-N-acetylglucosaminyltransferase, encoded by Mgat5.
- UDP-N-acetyl-D-glucosamine + ((N-acetyl-D-glucosaminyl)4-(alpha-D-mannosyl)2-beta-D-mannosyl-diacetylchitobiosyl)-L-asparagine (protein) -> H+ + UDP + ((N-acetyl-D-glucosaminyl)5-(alpha-D-mannosyl)2-beta-D-mannosyl-diacetylchitobiosyl)-L-asparagine (protein) in the Golgi apparatus. alpha-1,6-mannosyl-glycoprotein 4-beta-N-acetylglucosaminyltransferase, no gene assigned.
- UDP-N-acetyl-D-glucosamine + ((N-acetyl-D-glucosaminyl)2-(alpha-D-mannosyl)2-beta-D-mannosyl-diacetylchitobiosyl)-L-asparagine (protein) -> H+ + UDP + N-Acetyl-beta-D-glucosaminyl-1,2-alpha-D-mannosyl-1,3-(N-acetyl-beta-D-glucosaminyl-1,2-alpha-D-mannosyl-1,6)-(N-acetyl-beta-D-glucosaminyl-1,4)-beta-D-mannosyl-1,4-N-acetyl-beta-D-glucosaminyl-R in the Golgi apparatus. beta-1,4-mannosyl-glycoprotein 4-beta-N-acetylglucosaminyltransferase, encoded by Mgat3.
- H2O + (alpha-D-mannosyl)7-beta-D-mannosyl-diacetylchitobiosyl-L-asparagine, isoform A (protein) -> (alpha-D-mannosyl)6-beta-D-mannosyl-diacetylchitobiosyl-L-asparagine (protein) + D-Mannose in the Golgi apparatus. mannosyl-oligosaccharide 1,2-alpha-mannosidase, Golgi apparatus, encoded by Man1a2 or Man1c1 or Man1a.
- H2O + (alpha-D-mannosyl)6-beta-D-mannosyl-diacetylchitobiosyl-L-asparagine (protein) -> D-Mannose + (alpha-D-mannosyl)5-beta-D-mannosyl-diacetylchitobiosyl-L-asparagine (protein) in the Golgi apparatus. mannosyl-oligosaccharide 1,2-alpha-mannosidase, Golgi apparatus, encoded by Man1a2 or Man1c1 or Man1a.
- H2O + (alpha-D-Glucosyl)3-(alpha-D-mannosyl)8-beta-D-mannosyl-diacetylchitobiosyl-L-asparagine (protein) -> D-Glucose + (alpha-D-Glucosyl)2-(alpha-D-mannosyl)8-beta-D-mannosyl-diacetylchitobiosyl-L-asparagine (protein) in the endoplasmic reticulum. mannosyl-oligosaccharide glucosidase, endoplasmic reticulum, encoded by Mogs.
- (alpha-D-Glucosyl)2-(alpha-D-mannosyl)8-beta-D-mannosyl-diacetylchitobiosyl-L-asparagine (protein) [endoplasmic reticulum] -> (alpha-D-Glucosyl)2-(alpha-D-mannosyl)8-beta-D-mannosyl-diacetylchitobiosyl-L-asparagine (protein) [Golgi apparatus]. g2m8masn transport from endoplasmic reticulum to Golgi apparatus, no gene assigned.
- H2O + (alpha-D-Glucosyl)2-(alpha-D-mannosyl)8-beta-D-mannosyl-diacetylchitobiosyl-L-asparagine (protein) -> (alpha-D-mannosyl)7-beta-D-mannosyl-diacetylchitobiosyl-L-asparagine, isoform A (protein) + (2)[glucose-1,3]-mannose oligosaccharide in the Golgi apparatus. Endomannosidase (glc2man-producing), Golgi apparatus, no gene assigned.
- H2O + (alpha-D-Glucosyl)2-(alpha-D-mannosyl)8-beta-D-mannosyl-diacetylchitobiosyl-L-asparagine (protein) -> D-Glucose + (alpha-D-Glucosyl)-(alpha-D-mannosyl)8-beta-D-mannosyl-diacetylchitobiosyl-L-asparagine (protein) in the endoplasmic reticulum. mannosyl-oligosaccharide glucosidase, endoplasmic reticulum, no gene assigned.
- (alpha-D-Glucosyl)-(alpha-D-mannosyl)8-beta-D-mannosyl-diacetylchitobiosyl-L-asparagine (protein) [endoplasmic reticulum] -> (alpha-D-Glucosyl)-(alpha-D-mannosyl)8-beta-D-mannosyl-diacetylchitobiosyl-L-asparagine (protein) [Golgi apparatus]. g1m8masn transport from endoplasmic reticulum to Golgi apparatus, no gene assigned.
- H2O + (alpha-D-Glucosyl)-(alpha-D-mannosyl)8-beta-D-mannosyl-diacetylchitobiosyl-L-asparagine (protein) -> glucose-1,3-mannose oligosaccharide + (alpha-D-mannosyl)7-beta-D-mannosyl-diacetylchitobiosyl-L-asparagine, isoform A (protein) in the Golgi apparatus. Endomannosidase (glc1man-producing), Golgi apparatus, no gene assigned.
- H2O + (alpha-D-Glucosyl)-(alpha-D-mannosyl)8-beta-D-mannosyl-diacetylchitobiosyl-L-asparagine (protein) -> glucosyl-(alpha-D-mannosyl)7-beta-D-mannosyl-diacetylchitobiosyl-L-asparagine, isoform B (protein) + D-Mannose in the endoplasmic reticulum. mannosidase I, endoplasmic reticulum (g1m7masnB-producing), encoded by Man1b1.
- glucosyl-(alpha-D-mannosyl)7-beta-D-mannosyl-diacetylchitobiosyl-L-asparagine, isoform B (protein) [endoplasmic reticulum] -> glucosyl-(alpha-D-mannosyl)7-beta-D-mannosyl-diacetylchitobiosyl-L-asparagine, isoform B (protein) [Golgi apparatus]. g1m7masnC endoplasmic reticulum to Golgi transport, no gene assigned.
- H2O + glucosyl-(alpha-D-mannosyl)7-beta-D-mannosyl-diacetylchitobiosyl-L-asparagine, isoform B (protein) -> glucose-1,3-mannose oligosaccharide + (alpha-D-mannosyl)6-beta-D-mannosyl-diacetylchitobiosyl-L-asparagine (protein) in the Golgi apparatus. Endomannosidase (m6masnB2-producing), Golgi apparatus, no gene assigned.
- H2O + (alpha-D-mannosyl)6-beta-D-mannosyl-diacetylchitobiosyl-L-asparagine (protein) -> (alpha-D-mannosyl)5-beta-D-mannosyl-diacetylchitobiosyl-L-asparagine (protein) + D-Mannose in the Golgi apparatus. mannosyl-oligosaccharide 1,2-alpha-mannosidase, Golgi apparatus, encoded by Man1a2 or Man1c1 or Man1a.
- H2O + (alpha-D-mannosyl)5-beta-D-mannosyl-diacetylchitobiosyl-L-asparagine (protein) -> D-Mannose + (alpha-D-mannosyl)4-beta-D-mannosyl-diacetylchitobiosyl-L-asparagine (protein) in the Golgi apparatus. mannosyl-oligosaccharide 1,2-alpha-mannosidase, Golgi apparatus, encoded by Man1a2 or Man1c1 or Man1a.
- H2O + (alpha-D-mannosyl)6-beta-D-mannosyl-diacetylchitobiosyl-L-asparagine (protein) -> D-Mannose + (alpha-D-mannosyl)5-beta-D-mannosyl-diacetylchitobiosyl-L-asparagine (protein) in the Golgi apparatus. mannosyl-oligosaccharide 1,2-alpha-mannosidase, Golgi apparatus, encoded by Man1a2 or Man1c1 or Man1a.
- H2O + (alpha-D-mannosyl)5-beta-D-mannosyl-diacetylchitobiosyl-L-asparagine (protein) -> D-Mannose + (alpha-D-mannosyl)4-beta-D-mannosyl-diacetylchitobiosyl-L-asparagine (protein) in the Golgi apparatus. mannosyl-oligosaccharide 1,2-alpha-mannosidase, Golgi apparatus, encoded by Man1a2 or Man1c1 or Man1a.
- H2O + glucosyl-(alpha-D-mannosyl)7-beta-D-mannosyl-diacetylchitobiosyl-L-asparagine, isoform B (protein) -> glucosyl-(alpha-D-mannosyl)6-beta-D-mannosyl-diacetylchitobiosyl-L-asparagine (protein) + D-Mannose in the endoplasmic reticulum. mannosidase II, endoplasmic reticulum (g1m6masnB1-producing), no gene assigned.
- glucosyl-(alpha-D-mannosyl)6-beta-D-mannosyl-diacetylchitobiosyl-L-asparagine (protein) [endoplasmic reticulum] -> glucosyl-(alpha-D-mannosyl)6-beta-D-mannosyl-diacetylchitobiosyl-L-asparagine (protein) [Golgi apparatus]. g1m6masnB1 endoplasmic reticulum to Golgi transport, no gene assigned.
- H2O + glucosyl-(alpha-D-mannosyl)6-beta-D-mannosyl-diacetylchitobiosyl-L-asparagine (protein) -> glucose-1,3-mannose oligosaccharide + (alpha-D-mannosyl)5-beta-D-mannosyl-diacetylchitobiosyl-L-asparagine (protein) in the Golgi apparatus. Endomannosidase (m5masnB1-producing), Golgi apparatus, no gene assigned.
- H2O + (alpha-D-Glucosyl)-(alpha-D-mannosyl)8-beta-D-mannosyl-diacetylchitobiosyl-L-asparagine (protein) -> glucosyl-(alpha-D-mannosyl)7-beta-D-mannosyl-diacetylchitobiosyl-L-asparagine, isoform C (protein) + D-Mannose in the endoplasmic reticulum. mannosidase II, endoplasmic reticulum (g1m7masnC-producing), no gene assigned.
- glucosyl-(alpha-D-mannosyl)7-beta-D-mannosyl-diacetylchitobiosyl-L-asparagine, isoform C (protein) [endoplasmic reticulum] -> glucosyl-(alpha-D-mannosyl)7-beta-D-mannosyl-diacetylchitobiosyl-L-asparagine, isoform C (protein) [Golgi apparatus]. g1m7masnC endoplasmic reticulum to Golgi transport, no gene assigned.
- H2O + glucosyl-(alpha-D-mannosyl)7-beta-D-mannosyl-diacetylchitobiosyl-L-asparagine, isoform C (protein) -> glucose-1,3-mannose oligosaccharide + (alpha-D-mannosyl)6-beta-D-mannosyl-diacetylchitobiosyl-L-asparagine (protein) in the Golgi apparatus. Endomannosidase (m6masnC-producing), Golgi apparatus, no gene assigned.
- H2O + glucosyl-(alpha-D-mannosyl)7-beta-D-mannosyl-diacetylchitobiosyl-L-asparagine, isoform C (protein) -> glucosyl-(alpha-D-mannosyl)6-beta-D-mannosyl-diacetylchitobiosyl-L-asparagine (protein) + D-Mannose in the endoplasmic reticulum. mannosidase I, endoplasmic reticulum (g1m6masnB1-producing), encoded by Man1b1.
- H2O + (alpha-D-Glucosyl)-(alpha-D-mannosyl)8-beta-D-mannosyl-diacetylchitobiosyl-L-asparagine (protein) -> D-Glucose + (alpha-D-mannosyl)8-beta-D-mannosyl-diacetylchitobiosyl-L-asparagine (protein) in the endoplasmic reticulum. mannosyl-oligosaccharide glucosidase, endoplasmic reticulum, no gene assigned.
- (alpha-D-mannosyl)8-beta-D-mannosyl-diacetylchitobiosyl-L-asparagine (protein) [endoplasmic reticulum] -> (alpha-D-mannosyl)8-beta-D-mannosyl-diacetylchitobiosyl-L-asparagine (protein) [Golgi apparatus]. m8masn transport from ER to Golgi apparatus, no gene assigned.
- H2O + (alpha-D-mannosyl)8-beta-D-mannosyl-diacetylchitobiosyl-L-asparagine (protein) -> (alpha-D-mannosyl)7-beta-D-mannosyl-diacetylchitobiosyl-L-asparagine, isoform A (protein) + D-Mannose in the Golgi apparatus. mannosyl-oligosaccharide 1,2-alpha-mannosidase, Golgi apparatus, encoded by Man1a2 or Man1c1 or Man1a.
- H2O + (alpha-D-mannosyl)8-beta-D-mannosyl-diacetylchitobiosyl-L-asparagine (protein) -> D-Mannose + (alpha-D-mannosyl)7-beta-D-mannosyl-diacetylchitobiosyl-L-asparagine, isoform C (protein) in the Golgi apparatus. mannosyl-oligosaccharide 1,2-alpha-mannosidase, Golgi apparatus, encoded by Man1a2 or Man1c1 or Man1a.
- H2O + (alpha-D-mannosyl)7-beta-D-mannosyl-diacetylchitobiosyl-L-asparagine, isoform C (protein) -> (alpha-D-mannosyl)6-beta-D-mannosyl-diacetylchitobiosyl-L-asparagine (protein) + D-Mannose in the Golgi apparatus. mannosyl-oligosaccharide 1,2-alpha-mannosidase, Golgi apparatus, encoded by Man1a2 or Man1c1 or Man1a.
- H2O + (alpha-D-mannosyl)8-beta-D-mannosyl-diacetylchitobiosyl-L-asparagine (protein) -> (alpha-D-mannosyl)7-beta-D-mannosyl-diacetylchitobiosyl-L-asparagine, isoform B (protein) + D-Mannose in the endoplasmic reticulum. mannosyl-oligosaccharide 1,2-alpha-mannosidase, endoplasmic reticulum, encoded by Man1b1.
- (alpha-D-mannosyl)7-beta-D-mannosyl-diacetylchitobiosyl-L-asparagine, isoform B (protein) [endoplasmic reticulum] -> (alpha-D-mannosyl)7-beta-D-mannosyl-diacetylchitobiosyl-L-asparagine, isoform B (protein) [Golgi apparatus]. m7masnB transport from endoplasmic reticulum to Golgi apparatus, no gene assigned.
- H2O + (alpha-D-mannosyl)7-beta-D-mannosyl-diacetylchitobiosyl-L-asparagine, isoform B (protein) -> D-Mannose + (alpha-D-mannosyl)6-beta-D-mannosyl-diacetylchitobiosyl-L-asparagine (protein) in the Golgi apparatus. mannosyl-oligosaccharide 1,2-alpha-mannosidase, Golgi apparatus, encoded by Man1a2 or Man1c1 or Man1a.
- H2O + (alpha-D-mannosyl)6-beta-D-mannosyl-diacetylchitobiosyl-L-asparagine (protein) -> (alpha-D-mannosyl)5-beta-D-mannosyl-diacetylchitobiosyl-L-asparagine (protein) + D-Mannose in the Golgi apparatus. mannosyl-oligosaccharide 1,2-alpha-mannosidase, Golgi apparatus, encoded by Man1a2 or Man1c1 or Man1a.
- H2O + (alpha-D-mannosyl)7-beta-D-mannosyl-diacetylchitobiosyl-L-asparagine, isoform B (protein) -> (alpha-D-mannosyl)6-beta-D-mannosyl-diacetylchitobiosyl-L-asparagine (protein) + D-Mannose in the Golgi apparatus. mannosyl-oligosaccharide 1,2-alpha-mannosidase, Golgi apparatus, encoded by Man1a2 or Man1c1 or Man1a.
- 0.1 Dolichyl phosphate D-mannose, human liver homolog + 0.1 (alpha-D-Mannosyl)5-beta-D-mannosyl-diacetylchitobiosyldiphosphodolichol, human liver homolog -> 0.1 dolichyl phosphate(2-) + H+ + 0.1 (alpha-D-Mannosyl)6-beta-D-mannosyl-diacetylchitobiosyldiphosphodolichol, human liver homolog in the endoplasmic reticulum. dolichyl-phosphate-mannose-glycolipid alpha-mannosyltransferase (liver), no gene assigned.
- 0.1 Dolichyl phosphate D-mannose, human liver homolog + 0.1 (alpha-D-Mannosyl)6-beta-D-mannosyl-diacetylchitobiosyldiphosphodolichol, human liver homolog -> 0.1 dolichyl phosphate(2-) + H+ + 0.1 (alpha-D-Mannosyl)7-beta-D-mannosyl-diacetylchitobiosyldiphosphodolichol, human liver homolog in the endoplasmic reticulum. dolichyl-phosphate-mannose-glycolipid alpha-mannosyltransferase (liver), encoded by Alg12.
- 0.1 Dolichyl phosphate D-mannose, human liver homolog + 0.1 (alpha-D-Mannosyl)7-beta-D-mannosyl-diacetylchitobiosyldiphosphodolichol, human liver homolog -> 0.1 dolichyl phosphate(2-) + H+ + 0.1 (alpha-D-Mannosyl)8-beta-D-mannosyl-diacetylchitobiosyldiphosphodolichol, human liver homolog in the endoplasmic reticulum. dolichyl-phosphate-mannose-glycolipid alpha-mannosyltransferase (liver), no gene assigned.
- 16.5 Isopentenyl diphosphate + trans,trans,cis-Geranylgeranyl diphosphate -> 16.5 Diphosphate + 0.1 Dehydrodolichol diphosphate, human uterine homolog in the cytosol. geranylgeranyltransferase (uterus), no gene assigned.
- H2O + 0.1 Dehydrodolichol diphosphate, human uterine homolog -> H+ + phosphate + 0.1 Dehydrodolichol phosphate, human uterine homolog in the cytosol. dehydrodolichol diphosphate phosphatase (uterus), no gene assigned.
- H2O + 0.1 Dehydrodolichol phosphate, human uterine homolog -> phosphate + 0.1 Dehydrodolichol, human uterine homolog in the cytosol. dehydrodolichol phosphate phosphatase (uterus), no gene assigned.
- H+ + NADPH + 0.1 Dehydrodolichol, human uterine homolog -> NADP+ + 0.1 Dolichol, human uterine homolog in the cytosol. dehydrodolichol reductase (uterus), no gene assigned.
- 0.1 Dolichol, human uterine homolog [endoplasmic reticulum] <-> 0.1 Dolichol, human uterine homolog [cytosol]. dolichol diffusion, human (uterus), no gene assigned.
- CTP + 0.1 Dolichol, human uterine homolog -> H+ + CDP + 0.1 dolichyl phosphate(2-) in the cytosol. Dolichol kinase, human (uterus), no gene assigned.
- GDP-D-mannose + 0.1 dolichyl phosphate(2-) -> GDP + 0.1 Dolichyl phosphate D-mannose, human uterine homolog in the cytosol. Dolichyl-phosphate D-mannosyltransferase (uterus), encoded by Dpm3 and Dpm2 and Dpm1 or Dpm3 and Dpm2 and Dpm1 or Dpm2 and Dpm3 and Dpm1 or Dpm2 and Dpm3 and Dpm1.
- 0.1 Dolichyl phosphate D-mannose, human uterine homolog [cytosol] -> 0.1 Dolichyl phosphate D-mannose, human uterine homolog [endoplasmic reticulum]. dolichol-phosphate mannose flippase (uterus), no gene assigned.
- 0.1 Dolichyl phosphate D-mannose, human uterine homolog + 0.1 (alpha-D-Mannosyl)4-beta-D-mannosyl-diacetylchitobiosyldiphosphodolichol, human uterine homolog -> H+ + 0.1 dolichyl phosphate(2-) + 0.1 (alpha-D-Mannosyl)5-beta-D-mannosyl-diacetylchitobiosyldiphosphodolichol, human uterine homolog in the endoplasmic reticulum. dolichyl-phosphate-mannose-glycolipid alpha-mannosyltransferase (uterus), encoded by Alg3 or Alg3 or Alg3 or Alg3.
- H2O + 0.1 dolichyl phosphate(2-) -> phosphate + 0.1 Dolichol, human uterine homolog in the endoplasmic reticulum. Dolichol-phosphate phosphohydrolase, human (uterus), no gene assigned.
- 0.1 dolichyl phosphate(2-) [endoplasmic reticulum] -> 0.1 dolichyl phosphate(2-) [cytosol]. dolichol phosphate flippase (uterus), no gene assigned.
- 0.1 dolichyl phosphate(2-) + UDP-N-acetyl-D-glucosamine -> UMP + 0.1 N-Acetyl-D-glucosaminyldiphosphodolichol, human uterine homolog in the cytosol. UDP-GlcNAc:dolichol-phosphate GlcNAc phosphotransferase (uterus), encoded by Dpagt1 or Dpagt1.
- UDP-N-acetyl-D-glucosamine + 0.1 N-Acetyl-D-glucosaminyldiphosphodolichol, human uterine homolog -> H+ + UDP + 0.1 N,N-Diacetylchitobiosyldiphosphodolichol, human uterine homolog in the cytosol. UDP-GlcNAc:N-acetyl-D-glucosaminyl diphosphodolichol N-acetyl-D-glucosaminyltransferase (uterus), no gene assigned.
- GDP-D-mannose + 0.1 N,N-Diacetylchitobiosyldiphosphodolichol, human uterine homolog -> H+ + GDP + 0.1 beta-D-Mannosyldiacetylchitobiosyldiphosphodolichol, human uterine homolog in the cytosol. GDPmannose:chitobiosyldiphosphodolichol beta-D-mannosyltransferase (uterus), encoded by Alg1.
- GDP-D-mannose + 0.1 beta-D-Mannosyldiacetylchitobiosyldiphosphodolichol, human uterine homolog -> H+ + GDP + 0.1 alpha-D-mannosyl-beta-D-mannosyl-diacylchitobiosyldiphosphodolichol, human uterine homolog in the cytosol. Glycolipid 1,3-alpha-D-mannosyltransferase (uterus), encoded by Alg2 or Alg2.
- GDP-D-mannose + 0.1 alpha-D-mannosyl-beta-D-mannosyl-diacylchitobiosyldiphosphodolichol, human uterine homolog -> H+ + GDP + 0.1 (alpha-D-mannosyl)2-beta-D-mannosyl-diacetylchitobiosyldiphosphodolichol, human uterine homolog in the cytosol. Glycolipid 1,6-alpha-D-mannosyltransferase (uterus), no gene assigned.
- GDP-D-mannose + 0.1 (alpha-D-mannosyl)2-beta-D-mannosyl-diacetylchitobiosyldiphosphodolichol, human uterine homolog -> H+ + GDP + 0.1 (alpha-D-mannosyl)3-beta-D-mannosyl-diacetylchitodiphosphodolichol, human uterine homolog in the cytosol. Glycolipid 1,2-alpha-D-mannosyltransferase (uterus), no gene assigned.
- GDP-D-mannose + 0.1 (alpha-D-mannosyl)3-beta-D-mannosyl-diacetylchitodiphosphodolichol, human uterine homolog -> H+ + GDP + 0.1 (alpha-D-Mannosyl)4-beta-D-mannosyl-diacetylchitobiosyldiphosphodolichol, human uterine homolog in the cytosol. Glycolipid 1,2-alpha-D-mannosyltransferase (uterus), no gene assigned.
- (alpha-D-Mannosyl)4-beta-D-mannosyl-diacetylchitobiosyldiphosphodolichol, human uterine homolog [cytosol] -> (alpha-D-Mannosyl)4-beta-D-mannosyl-diacetylchitobiosyldiphosphodolichol, human uterine homolog [endoplasmic reticulum]. m4mpdol flippase, no gene assigned.
- 0.1 dolichyl phosphate(2-) + UDPglucose -> UDP + 0.1 Dolichyl beta-D-glucosyl phosphate, human uterine homolog in the cytosol. UDPglucose:dolichyl-phosphate beta-D-glucosyltransferase (uterus), encoded by Alg5.
- 0.1 Dolichyl beta-D-glucosyl phosphate, human uterine homolog [cytosol] -> 0.1 Dolichyl beta-D-glucosyl phosphate, human uterine homolog [endoplasmic reticulum]. Dolichyl beta-D-glucosyl phosphate flippase (uterus), no gene assigned.
- H2O + 0.1 Dolichyl beta-D-glucosyl phosphate, human uterine homolog -> H+ + 0.1 dolichyl phosphate(2-) + D-Glucose in the endoplasmic reticulum. Dolichyl-beta-D-glucosyl-phosphate dolichylphosphohydrolase (uterus), no gene assigned.
- 0.1 Dolichyl beta-D-glucosyl phosphate, human uterine homolog + 0.1 (alpha-D-Mannosyl)8-beta-D-mannosyl-diacetylchitobiosyldiphosphodolichol, human uterine homolog -> H+ + 0.1 dolichyl phosphate(2-) + 0.1 alpha-D-Glucosyl-(alpha-D-mannosyl)8-beta-D-mannosyl-diacetylchitobiosyldiphosphodolichol, human uterine homolog in the endoplasmic reticulum. dolichyl-phosphate-glucose-glycolipid alpha-glucosyltransferase (uterus), encoded by Alg6.
- 0.1 Dolichyl beta-D-glucosyl phosphate, human uterine homolog + 0.1 alpha-D-Glucosyl-(alpha-D-mannosyl)8-beta-D-mannosyl-diacetylchitobiosyldiphosphodolichol, human uterine homolog -> H+ + 0.1 dolichyl phosphate(2-) + 0.1 (alpha-D-Glucosyl)2-(alpha-D-mannosyl)8-beta-D-mannosyl-diacetylchitobiosyldiphosphodolichol, human uterine homolog in the endoplasmic reticulum. dolichyl-phosphate-glucose-glycolipid alpha-glucosyltransferase (uterus), encoded by Alg8 or Alg8 or Alg8.
- 0.1 Dolichyl beta-D-glucosyl phosphate, human uterine homolog + 0.1 (alpha-D-Glucosyl)2-(alpha-D-mannosyl)8-beta-D-mannosyl-diacetylchitobiosyldiphosphodolichol, human uterine homolog -> H+ + 0.1 dolichyl phosphate(2-) + 0.1 (alpha-D-Glucosyl)3-(alpha-D-mannosyl)8-beta-D-mannosyl-diacetylchitobiosyldiphosphodolichol, human uterine homolog in the endoplasmic reticulum. dolichyl-phosphate-glucose-glycolipid alpha-glucosyltransferase (uterus), encoded by Alg10.
- protein-linked asparagine residue (N-glycosylation site) + 0.1 (alpha-D-Glucosyl)3-(alpha-D-mannosyl)8-beta-D-mannosyl-diacetylchitobiosyldiphosphodolichol, human uterine homolog -> H+ + (alpha-D-Glucosyl)3-(alpha-D-mannosyl)8-beta-D-mannosyl-diacetylchitobiosyl-L-asparagine (protein) + 0.1 Dolichol diphosphate, human uterine homolog in the endoplasmic reticulum. Dolichyl-diphosphooligosaccharide:protein-L-asparagine oligopolysaccharidotransferase (uterus), encoded by Rpn2 and Ddost and Rpn1 and Dad1.
- H2O + 0.1 Dolichol diphosphate, human uterine homolog -> H+ + 0.1 dolichyl phosphate(2-) + phosphate in the endoplasmic reticulum. Dolichyl-diphosphate phosphohydrolase, human (uterus), encoded by Dolpp1.
- 0.1 Dolichyl phosphate D-mannose, human uterine homolog + 0.1 (alpha-D-Mannosyl)5-beta-D-mannosyl-diacetylchitobiosyldiphosphodolichol, human uterine homolog -> H+ + 0.1 dolichyl phosphate(2-) + 0.1 (alpha-D-Mannosyl)6-beta-D-mannosyl-diacetylchitobiosyldiphosphodolichol, human uterine homolog in the endoplasmic reticulum. dolichyl-phosphate-mannose-glycolipid alpha-mannosyltransferase (uterus), no gene assigned.
- 0.1 Dolichyl phosphate D-mannose, human uterine homolog + 0.1 (alpha-D-Mannosyl)6-beta-D-mannosyl-diacetylchitobiosyldiphosphodolichol, human uterine homolog -> H+ + 0.1 dolichyl phosphate(2-) + 0.1 (alpha-D-Mannosyl)7-beta-D-mannosyl-diacetylchitobiosyldiphosphodolichol, human uterine homolog in the endoplasmic reticulum. dolichyl-phosphate-mannose-glycolipid alpha-mannosyltransferase (uterus), encoded by Alg12.
- 0.1 Dolichyl phosphate D-mannose, human uterine homolog + 0.1 (alpha-D-Mannosyl)7-beta-D-mannosyl-diacetylchitobiosyldiphosphodolichol, human uterine homolog -> H+ + 0.1 dolichyl phosphate(2-) + 0.1 (alpha-D-Mannosyl)8-beta-D-mannosyl-diacetylchitobiosyldiphosphodolichol, human uterine homolog in the endoplasmic reticulum. dolichyl-phosphate-mannose-glycolipid alpha-mannosyltransferase (uterus), no gene assigned.

Genes: Alg1, Rpn2, Ddost, Rpn1, Dad1, Dolpp1, Alg6, Alg8, Alg10, Alg3, Alg12, Dpm3, Dpm2, Dpm1, Fut8, Alg2, B4galt5, B4galt1, B4galt2, B4galt3, Dpagt1, Man2a1, Man2a2, Mgat1, Mgat4b, Mgat4a, Mgat3, Mgat5, Mgat2, Man1b1, Mogs, Man1a2, Man1c1, Man1a, St6gal1, Alg5